VITAMIN B2 METABOLISM in an organism or community that the file does not name
Subsystem of reduced_model_S9 (LewisLabUCSD/iCHO3K), a genome-scale metabolic model of an organism or community that the file does not name. It holds 3 reactions and 3 genes.

1. Ferroxidase (FEROc), EC 1.16.3.1
   4 H+ + o2 + 4 iron (fe2+) -> 2 h2o + 4 iron (fe3+)  (cytosol)
   Genes: Heph

2. acid phosphatase (FMN) (ACP1_FMN), EC 3.1.3.102, 3.1.3.2
   h2o + fmn c17h19n4o9p -> phosphate + riboflavin c17h20n4o6  (cytosol)
   Genes: Acp1

3. riboflavin kinase (RBFK), EC 2.7.1.26
   atp c10h12n5o13p3 + riboflavin c17h20n4o6 -> H+ + adp c10h12n5o10p2 + fmn c17h19n4o9p  (cytosol)
   Genes: Rfk